De Novo Triacylglycerol Biosynthesis TG(20:2(11Z,14Z)/24:1(15Z)/24:1(15Z)) (SMP0076590, PW077606)

Organism: Bos taurus
Category: Metabolic

Description:
A triglyceride (TG, triacylglycerol, TAG, or triacylglyceride) is an ester derived from glycerol and three fatty acids. Triglycerides are the main constituents of body fat in humans and other animals, as well as vegetable fat. They are also present in the blood to enable the bidirectional transference of adipose fat and blood glucose from the liver, and are a major component of human skin oils (Wikipedia). De novo biosynthesis of triglycerides is also known as the phosphatidic acid pathway, and it is mainly associated with the liver and adipose tissue. All membrane-localized enzymes are coloured dark green in the image. First, dihydroxyacetone phosphate (or glycerone phosphate) from glycolysis is used by the cytosolic enzyme glycerol-3-phosphate dehydrogenase [NAD(+)] to synthesize sn-glycerol 3-phosphate. Second, the mitochondrial outer membrane enzyme glycerol-3-phosphate acyltransferase esterifies an acyl-group to the sn-1 position of sn-glycerol 3-phosphate to form 1-acyl-sn-glycerol 3-phosphate (lysophosphatidic acid or LPA). The next three steps are localized to the endoplasmic reticulum membrane. The enzyme 1-acyl-sn-glycerol-3-phosphate acyltransferase converts LPA into phosphatidic acid (1,2-diacyl-sn-glycerol 3-phosphate) by esterifying an acyl-group to the sn-2 position of the glycerol backbone. Next, magnesium-dependent phosphatidate phosphatase catalyzes the conversion of phosphatidic acid into diacylglycerol. Last, the enzyme diacylglycerol O-acyltransferase synthesizes triacylglycerol from diacylglycerol and a fatty acyl-CoA.

Steps:
1. NADH + Dihydroxyacetone phosphate + Hydrogen Ion => NAD + Glycerol 3-phosphate; catalyst: Glycerol-3-phosphate dehydrogenase [NAD(+)], cytoplasmic (GPD1)
2. Eicosadienoyl-CoA + Glycerol 3-phosphate => Coenzyme A + LPA(20:2(11Z,14Z)/0:0); catalyst: Dihydroxyacetone phosphate acyltransferase (GNPAT)
3. Transport: LPA(20:2(11Z,14Z)/0:0) [Mitochondrial Outer Membrane] => LPA(20:2(11Z,14Z)/0:0) [Endoplasmic Reticulum Membrane]
4. Nervonoyl-CoA + LPA(20:2(11Z,14Z)/0:0) => Coenzyme A + PA(20:2(11Z,14Z)/24:1(15Z)); catalyst: 1-acyl-sn-glycerol-3-phosphate acyltransferase alpha (AGPAT1)
5. Water + PA(20:2(11Z,14Z)/24:1(15Z)) => DG(20:2(11Z,14Z)/24:1(15Z)/0:0) + Phosphate; catalyst: Lipin 1 (LPIN1)
6. Nervonoyl-CoA + DG(20:2(11Z,14Z)/24:1(15Z)/0:0) => Coenzyme A + TG(20:2(11Z,14Z)/24:1(15Z)/24:1(15Z)); catalyst: Diacylglycerol O-acyltransferase 1 (DGAT1)

Linked pathways:
Glycolysis via Dihydroxyacetone phosphate

Proteins:
Glycerol-3-phosphate dehydrogenase [NAD(+)], cytoplasmic (GPD1, Q5EA88); Dihydroxyacetone phosphate acyltransferase (GNPAT, A4IF87); Lipin 1 (LPIN1, E1BPE8); Diacylglycerol O-acyltransferase 1 (DGAT1, Q8MK44); 1-acyl-sn-glycerol-3-phosphate acyltransferase alpha (AGPAT1, Q95JH2)

Metabolites:
Coenzyme A; DG(20:2(11Z,14Z)/24:1(15Z)/0:0); Dihydroxyacetone phosphate; Eicosadienoyl-CoA; Glycerol 3-phosphate; Hydrogen Ion; LPA(20:2(11Z,14Z)/0:0); NAD; NADH; Nervonoyl-CoA; PA(20:2(11Z,14Z)/24:1(15Z)); Phosphate; TG(20:2(11Z,14Z)/24:1(15Z)/24:1(15Z)); Water